reduced_model_S22 (LewisLabUCSD/iCHO3K): GLYCOSYLPHOSPHATIDYLINOSITOL-ANCHOR BIOSYNTHESIS
Organism: an organism or community that the file does not name
5 reactions and 5 genes.

reaction | equation | compartment | EC | gene rule | PMID
GPIMTer: GlcN-acylPI mannosyltransferase, endoplasmic reticulum | dolichyl phosphate d-mannose + glucosaminyl-acylphosphatidylinositol -> H+ + dolichyl phosphate(2-) + mannosyl-glucosaminyl-acylphosphatidylinositiol (h2) | endoplasmic reticulum | - | Pigm and Pigx | -
H2MTer: H2 mannosyltransferase, endoplasmic reticulum | dolichyl phosphate d-mannose + mannosyl-glucosaminyl-acylphosphatidylinositiol (h2) -> H+ + dolichyl phosphate(2-) + dimannosyl-glucosaminyl-acylphosphatidylinositol (h3) | endoplasmic reticulum | - | Pigv | -
H3MTer: H3 mannosyltransferase, endoplasmic reticulum | dolichyl phosphate d-mannose + dimannosyl-glucosaminyl-acylphosphatidylinositol (h3) -> H+ + dolichyl phosphate(2-) + trimannosyl-glucosaminyl-acylphosphatidylinositol (h4) | endoplasmic reticulum | - | Pigb | -
H5MTer: H5 mannosyltransferase, endoplasmic reticulum | dolichyl phosphate d-mannose + phosphoethanolaminyl-mannosyl-glucosylaminyl-acylphosphatidylinositol (h5) -> H+ + dolichyl phosphate(2-) + (mannosyl),(phosphoethanolaminyl)-mannosyl-glucosylaminyl-acylphosphatidylinositol (b) | endoplasmic reticulum | - | Pigv | -
BMTer: B mannosyltransferase, endoplasmic reticulum | dolichyl phosphate d-mannose + (mannosyl),(phosphoethanolaminyl)-mannosyl-glucosylaminyl-acylphosphatidylinositol (b) -> H+ + dolichyl phosphate(2-) + (dimannosyl),(phosphoethanolaminyl)-mannosyl-glucosylaminyl-acylphosphatidylinositol (h6) | endoplasmic reticulum | - | Pigb or Alg3 | -